Staphylococcus aureus subsp. aureus Mu3 SEED model (ModelSEED/ProjectNotebooks): TCA Cycle
Organism: Staphylococcus aureus subsp. aureus Mu3
14 reactions and 15 genes.

reaction | equation | compartment | EC | gene rule | PMID
(S)-Malate hydro-lyase | L-Malate <-> H2O + Fumarate | cytosol | 4.2.1.2 | peg.1706 | -
Succinate:CoA ligase (ADP-forming) | ATP + CoA + Succinate <-> ADP + Phosphate + Succinyl-CoA | cytosol | 6.2.1.5 | peg.1141 and peg.1142 and peg.1141 | -
2-oxoglutarate synthase (rev) | CO2 + H+ + Succinyl-CoA + Reducedferredoxin <-> CoA + 2-Oxoglutarate + Oxidizedferredoxin | cytosol | 1.2.7.3 | peg.1185 | -
2-Oxoglutarate:Thiamin diphosphate 2-oxidoreductase(decarboxylating | 2-Oxoglutarate + TPP + H+ -> CO2 + 3-Carboxy-1-hydroxypropyl-ThPP | cytosol | 1.2.4.2 | peg.1301 | -
3-Carboxy-1-hydroxypropyl-ThPP:lipoamde | Lipoamide + 3-Carboxy-1-hydroxypropyl-ThPP <-> TPP + S-Succinyldihydrolipoamide | cytosol | 1.2.4.2 | peg.1301 | -
succinyl-CoA:enzyme N6-(dihydrolipoyl)lysine S-succinyltransferase | Succinyl-CoA + Dihydrolipoamide <-> CoA + S-Succinyldihydrolipoamide | cytosol | 2.3.1.61 | peg.1300 | -
Dihydrolipoamide:NAD+ oxidoreductase | NAD + Dihydrolipoamide <-> NADH + H+ + Lipoamide | cytosol | 1.8.1.4 | peg.1000 and peg.1001 and peg.1000 and peg.1001 and peg.1002 and peg.1000 and peg.1001 and peg.1002 and peg.1003 and peg.1000 | -
(S)-Malate:(acceptor) oxidoreductase | FAD + L-Malate <-> Oxaloacetate + FADH2 | cytosol | 1.1.99.16 | (peg.2392) or (peg.2169) | -
Citrate oxaloacetate-lyase ((pro-3S)-CH2COO- -> acetyl-CoA) | H2O + Acetyl-CoA + Oxaloacetate -> CoA + H+ + Citrate | cytosol | 2.3.3.1 | peg.1562 | -
citrate hydro-lyase | Citrate <-> Isocitrate | cytosol | 4.2.1.3 | peg.1242 | -
Isocitrate:NADP+ oxidoreductase (decarboxylating) | NADP + Isocitrate <-> NADPH + H+ + Oxalosuccinate | cytosol | 1.1.1.42 | peg.1561 | -
Oxalosuccinate:NADP+ oxidoreductase (decarboxylating) | H+ + Oxalosuccinate -> CO2 + 2-Oxoglutarate | cytosol | 1.1.1.42 | peg.1561 | -
isocitrate hydro-lyase | Isocitrate <-> H2O + cis-Aconitate | cytosol | 4.2.1.3 | peg.1242 | -
citrate hydro-lyase | Citrate <-> H2O + cis-Aconitate | cytosol | 4.2.1.3 | peg.1242 | -

Genes: peg.1561, peg.1242, peg.1706, peg.1562, peg.1141, peg.1142, peg.1185, peg.1000, peg.1001, peg.1002, peg.1003, peg.2392, peg.2169, peg.1300, peg.1301